One subsystem of SRR9275142.asm1 (Gibbons-Lab/2021_microbiome_course_data), a genome-scale metabolic model of an organism or community that the file does not name: 204 reactions and 98 genes (part 1 of 2).
The model file names no subsystems; reactions are grouped by the subsystem or pathway that their identifiers have in BiGG, VMH, KEGG or MetaCyc, so a group may be only a fragment of its pathway.

1. 1,2 diacylglycerol transport via flipping (periplasm to cytoplasm, n-C14:0)
   1,2-Diacyl-sn-glycerol (ditetradecanoyl, n-C14:0) [periplasm] → 1,2-Diacyl-sn-glycerol (ditetradecanoyl, n-C14:0) [cytosol]
   MetaNetX MNXR94676

2. 1,2 diacylglycerol transport via flipping (periplasm to cytoplasm, n-C14:1)
   1,2-Diacyl-sn-glycerol (ditetradec-7-enoyl, n-C14:1) [periplasm] → 1,2-Diacyl-sn-glycerol (ditetradec-7-enoyl, n-C14:1) [cytosol]
   MetaNetX MNXR94677

3. 1,2 diacylglycerol transport via flipping (periplasm to cytoplasm, n-C16:0)
   1,2-Diacyl-sn-glycerol (dihexadecanoyl, n-C16:0) [periplasm] → 1,2-Diacyl-sn-glycerol (dihexadecanoyl, n-C16:0) [cytosol]
   MetaNetX MNXR94678

4. 1,2 diacylglycerol transport via flipping (periplasm to cytoplasm, n-C16:1)
   1,2-Diacyl-sn-glycerol (dihexadec-9-enoyl, n-C16:1) [periplasm] → 1,2-Diacyl-sn-glycerol (dihexadec-9-enoyl, n-C16:1) [cytosol]
   MetaNetX MNXR94679

5. 1,2 diacylglycerol transport via flipping (periplasm to cytoplasm, n-C18:0)
   1,2-Diacyl-sn-glycerol (dioctadecanoyl, n-C18:0) [periplasm] → 1,2-Diacyl-sn-glycerol (dioctadecanoyl, n-C18:0) [cytosol]
   MetaNetX MNXR94680

6. 1,2 diacylglycerol transport via flipping (periplasm to cytoplasm, n-C18:1)
   1,2-Diacyl-sn-glycerol (dioctadec-11-enoyl, n-C18:1) [periplasm] → 1,2-Diacyl-sn-glycerol (dioctadec-11-enoyl, n-C18:1) [cytosol]
   MetaNetX MNXR94681

7. 2 5 diketo D gluconate transport via proton symport  reversible  periplasm
   2,5-diketo-D-gluconate [periplasm] + H+ [periplasm] → 2,5-diketo-D-gluconate [cytosol] + H+ [cytosol]

8. 2-Acyl-sn-glycero-3-phosphoethanolamine (n-C12:0) transporter via facilitated diffusion (periplasm)
   2-Acyl-sn-glycero-3-phosphoethanolamine (n-C12:0) [periplasm] → 2-Acyl-sn-glycero-3-phosphoethanolamine (n-C12:0) [cytosol]
   MetaNetX MNXR94750

9. 2-Acyl-sn-glycero-3-phosphoethanolamine (n-C14:0) transporter via facilitated diffusion (periplasm)
   2-Acyl-sn-glycero-3-phosphoethanolamine (n-C14:0) [periplasm] → 2-Acyl-sn-glycero-3-phosphoethanolamine (n-C14:0) [cytosol]
   MetaNetX MNXR94751

10. 2-Acyl-sn-glycero-3-phosphoethanolamine (n-C14:1) transporter via facilitated diffusion (periplasm)
   2-Acyl-sn-glycero-3-phosphoethanolamine (n-C14:1) [periplasm] → 2-Acyl-sn-glycero-3-phosphoethanolamine (n-C14:1) [cytosol]
   MetaNetX MNXR94752

11. 2-Acyl-sn-glycero-3-phosphoethanolamine (n-C16:0) transporter via facilitated diffusion (periplasm)
   2-Acyl-sn-glycero-3-phosphoethanolamine (n-C16:0) [periplasm] → 2-Acyl-sn-glycero-3-phosphoethanolamine (n-C16:0) [cytosol]
   MetaNetX MNXR94753

12. 2-Acyl-sn-glycero-3-phosphoethanolamine (n-C16:1) transporter via facilitated diffusion (periplasm)
   2-Acyl-sn-glycero-3-phosphoethanolamine (n-C16:1) [periplasm] → 2-Acyl-sn-glycero-3-phosphoethanolamine (n-C16:1) [cytosol]
   MetaNetX MNXR94754

13. 2-Acyl-sn-glycero-3-phosphoethanolamine (n-C18:0) transporter via facilitated diffusion (periplasm)
   2-Acyl-sn-glycero-3-phosphoethanolamine (n-C18:0) [periplasm] → 2-Acyl-sn-glycero-3-phosphoethanolamine (n-C18:0) [cytosol]
   MetaNetX MNXR94755

14. 2-Acyl-sn-glycero-3-phosphoethanolamine (n-C18:1) transporter via facilitated diffusion (periplasm)
   2-Acyl-sn-glycero-3-phosphoethanolamine (n-C18:1) [periplasm] → 2-Acyl-sn-glycero-3-phosphoethanolamine (n-C18:1) [cytosol]
   MetaNetX MNXR94756

15. 2-Acyl-sn-glycero-3-phosphoglycerol (n-C12:0) transporter via facilitated diffusion (periplasm)
   2-Acyl-sn-glycero-3-phosphoglycerol (n-C12:0) [periplasm] → 2-Acyl-sn-glycero-3-phosphoglycerol (n-C12:0) [cytosol]
   MetaNetX MNXR94764

16. 2-Acyl-sn-glycero-3-phosphoglycerol (n-C14:0) transporter via facilitated diffusion (periplasm)
   2-Acyl-sn-glycero-3-phosphoglycerol (n-C14:0) [periplasm] → 2-Acyl-sn-glycero-3-phosphoglycerol (n-C14:0) [cytosol]
   MetaNetX MNXR94765

17. 2-Acyl-sn-glycero-3-phosphoglycerol (n-C14:1) transporter via facilitated diffusion (periplasm)
   2-Acyl-sn-glycero-3-phosphoglycerol (n-C14:1) [periplasm] → 2-Acyl-sn-glycero-3-phosphoglycerol (n-C14:1) [cytosol]
   MetaNetX MNXR94766

18. 2-Acyl-sn-glycero-3-phosphoglycerol (n-C16:0) transporter via facilitated diffusion (periplasm)
   2-Acyl-sn-glycero-3-phosphoglycerol (n-C16:0) [periplasm] → 2-Acyl-sn-glycero-3-phosphoglycerol (n-C16:0) [cytosol]
   MetaNetX MNXR94767

19. 2-Acyl-sn-glycero-3-phosphoglycerol (n-C16:1) transporter via facilitated diffusion (periplasm)
   2-Acyl-sn-glycero-3-phosphoglycerol (n-C16:1) [periplasm] → 2-Acyl-sn-glycero-3-phosphoglycerol (n-C16:1) [cytosol]
   MetaNetX MNXR94768

20. 2-Acyl-sn-glycero-3-phosphoglycerol (n-C18:0) transporter via facilitated diffusion (periplasm)
   2-Acyl-sn-glycero-3-phosphoglycerol (n-C18:0) [periplasm] → 2-Acyl-sn-glycero-3-phosphoglycerol (n-C18:0) [cytosol]
   MetaNetX MNXR94769

21. 2-Acyl-sn-glycero-3-phosphoglycerol (n-C18:1) transporter via facilitated diffusion (periplasm)
   2-Acyl-sn-glycero-3-phosphoglycerol (n-C18:1) [periplasm] → 2-Acyl-sn-glycero-3-phosphoglycerol (n-C18:1) [cytosol]
   MetaNetX MNXR94770

22. 2 ketogluconate transporter
   2-Dehydro-D-gluconate [periplasm] + H+ [periplasm] → 2-Dehydro-D-gluconate [cytosol] + H+ [cytosol]
   MetaNetX MNXR94790

23. 3OXOADPt LPAREN pp RPAREN
   3-Oxoadipate [periplasm] + H+ [periplasm] → 3-Oxoadipate [cytosol] + H+ [cytosol]
   Genes: k141_39_26
   MetaNetX MNXR94969

24. 4-aminobutyrate transport in via proton symport (periplasm)
   4-Aminobutanoate [periplasm] + H+ [periplasm] → 4-Aminobutanoate [cytosol] + H+ [cytosol]
   Genes: k141_36_55
   Rhea 28915, 28916; MetaNetX MNXR94994

25. N-Acetyl-D-glucosamine transport via PEP:Pyr PTS  (periplasm)
   N-Acetyl-D-glucosamine [periplasm] + Phosphoenolpyruvate [cytosol] → N-Acetyl-D-glucosamine 6-phosphate [cytosol] + Pyruvate [cytosol]
   Genes: k141_22_160 or k141_34_106 or (k141_22_160 and k141_34_106)
   MetaNetX MNXR95253

26. Adenine transport via proton symport (reversible) (periplasm)
   Adenine [periplasm] + H+ [periplasm] → Adenine [cytosol] + H+ [cytosol]
   Genes: k141_34_9 or k141_38_68
   Rhea 28719, 28720; MetaNetX MNXR95446

27. AEP transport via ABC system periplasm
   2-Aminoethylphosphonate [periplasm] + ATP [cytosol] + H2O [cytosol] → 2-Aminoethylphosphonate [cytosol] + ADP [cytosol] + H+ [cytosol] + Phosphate [cytosol]
   Genes: k141_22_85 or k141_38_44
   Rhea 32775, 32776; MetaNetX MNXR95498

28. 2-oxoglutarate reversible transport via symport (periplasm)
   2-Oxoglutarate [periplasm] + H+ [periplasm] → 2-Oxoglutarate [cytosol] + H+ [cytosol]
   Genes: k141_39_26
   Rhea 29011, 29012; MetaNetX MNXR95661

29. D-alanyl-D-alanine (DalaDala) transport via ABC system (periplasm)
   D-Alanyl-D-alanine [periplasm] + ATP [cytosol] + H2O [cytosol] → ADP [cytosol] + D-Alanyl-D-alanine [cytosol] + H+ [cytosol] + Phosphate [cytosol]
   Genes: (k141_21_12 and k141_21_13) or (k141_0_58 and k141_0_99 and k141_21_14) or (k141_0_58 and k141_21_12 and k141_21_13) or (k141_0_100 and k141_0_58 and k141_0_60 and k141_0_99) or (k141_0_100 and k141_0_58 and k141_0_99 and k141_21_13) or (k141_0_58 and k141_0_99 and k141_21_10 and k141_21_14)
   MetaNetX MNXR95677

30. L-alanine transport via ABC system (periplasm)
   L-Alanine [periplasm] + ATP [cytosol] + H2O [cytosol] → ADP [cytosol] + L-Alanine [cytosol] + H+ [cytosol] + Phosphate [cytosol]
   Genes: k141_43_86 and k141_43_87 and k141_43_88 and k141_43_89
   MetaNetX MNXR95703

31. L-alanine transport in via proton symport (periplasm)
   L-Alanine [periplasm] + H+ [periplasm] → L-Alanine [cytosol] + H+ [cytosol]
   Genes: k141_48_95
   Rhea 29443, 29444; MetaNetX MNXR95704

32. Arbutin transport via PEP:Pyr PTS (periplasm)
   Arbutin [periplasm] + Phosphoenolpyruvate [cytosol] → Arbutin 6-phosphate [cytosol] + Pyruvate [cytosol]
   Genes: k141_22_160 or (k141_22_160 and k141_34_106)
   Rhea 34943, 34944; MetaNetX MNXR95932

33. L-arginine transport via ABC system (periplasm), EC 3.6.3.21
   L-Arginine [periplasm] + ATP [cytosol] + H2O [cytosol] → ADP [cytosol] + L-Arginine [cytosol] + H+ [cytosol] + Phosphate [cytosol]
   Genes: k141_21_53 or (k141_21_53 and k141_32_8) or (k141_32_8 and k141_39_87) or (k141_21_101 and k141_32_9 and k141_39_87) or (k141_21_101 and k141_39_36 and k141_39_87) or (k141_21_53 and k141_32_8 and k141_32_9) or (k141_39_33 and k141_39_35 and k141_39_88)
   Rhea 29879, 29880; MetaNetX MNXR95952

34. L lysine transport in via proton symport  periplasm
   L-Arginine [periplasm] + H+ [periplasm] → L-Arginine [cytosol] + H+ [cytosol]
   Genes: k141_36_23

35. L-asparagine reversible transport via proton symport (periplasm)
   L-Asparagine [periplasm] + H+ [periplasm] → L-Asparagine [cytosol] + H+ [cytosol]
   Genes: k141_36_23
   MetaNetX MNXR96066

36. Arsenite transporter via sodium antiport (periplasm)
   Arsenite [cytosol] + Sodium [periplasm] → Arsenite [periplasm] + Sodium [cytosol]
   Genes: k141_17_3
   MetaNetX MNXR96071

37. L-aspartate transport via ABC system (periplasm), EC 3.6.3.21
   L-Aspartate [periplasm] + ATP [cytosol] + H2O [cytosol] → ADP [cytosol] + L-Aspartate [cytosol] + H+ [cytosol] + Phosphate [cytosol]
   Genes: (k141_21_53 and k141_39_33) or (k141_39_33 and k141_39_35) or (k141_21_53 and k141_39_33 and k141_39_35) or (k141_39_33 and k141_39_35 and k141_39_88)
   Rhea 29039, 29040; MetaNetX MNXR96103

38. Beta-alanine transport in via proton symport (periplasm)
   Beta-Alanine [periplasm] + H+ [periplasm] → Beta-Alanine [cytosol] + H+ [cytosol]
   Genes: k141_36_55 or k141_48_95
   Rhea 29459, 29460; MetaNetX MNXR96212

39. Bicarbonate transport via ABC system (periplasm)
   ATP [cytosol] + H2O [cytosol] + Bicarbonate [periplasm] → ADP [cytosol] + H+ [cytosol] + Bicarbonate [cytosol] + Phosphate [cytosol]
   Genes: k141_38_63
   MetaNetX MNXR96227

40. Benzyl alcohol transport in via proton symport (periplasm)
   Benzyl alcohol [periplasm] + H+ [periplasm] → Benzyl alcohol [cytosol] + H+ [cytosol]
   MetaNetX MNXR96360

41. Calcium transport via ABC system (periplasm), EC 3.6.3.8
   ATP [cytosol] + Calcium [periplasm] + H2O [cytosol] → ADP [cytosol] + Calcium [cytosol] + H+ [cytosol] + Phosphate [cytosol]
   Genes: k141_0_106 or k141_33_16
   Rhea 18105, 18106; MetaNetX MNXR96434

42. Lysine/Cadaverine antiporter (periplasm)
   1,5-Diaminopentane [cytosol] + H+ [periplasm] + L-Lysine [periplasm] → 1,5-Diaminopentane [periplasm] + H+ [cytosol] + L-Lysine [cytosol]
   MetaNetX MNXR96445

43. Cellobiose transport via PEPPyr PTS
   Cellobiose [extracellular space] + Phosphoenolpyruvate [cytosol] → 6-Phospho-beta-D-glucosyl-(1,4)-D-glucose [cytosol] + Pyruvate [cytosol]
   Genes: k141_22_160 or (k141_22_160 and k141_34_106)
   MetaNetX MNXR96586

44. L-Cysteinylglycine (Cys-Gly) transport via ABC system (periplasm)
   ATP [cytosol] + Cys Gly [periplasm] + H2O [cytosol] → ADP [cytosol] + Cys Gly [cytosol] + H+ [cytosol] + Phosphate [cytosol]
   Genes: (k141_0_58 and k141_0_99 and k141_21_14) or (k141_0_100 and k141_0_58 and k141_0_60 and k141_0_99) or (k141_0_100 and k141_0_58 and k141_0_99 and k141_21_13) or (k141_0_58 and k141_0_99 and k141_21_10 and k141_21_14)
   MetaNetX MNXR96656

45. Chitobiose transport via PEP:Pyr PTS (periplasm)
   N,N'-diacetylchitobiose [periplasm] + Phosphoenolpyruvate [cytosol] → Diacetylchitobiose-6-phosphate [cytosol] + Pyruvate [cytosol]
   Genes: k141_22_160
   MetaNetX MNXR138170

46. Citrate proton symport periplasm
   Citrate [periplasm] + H+ [periplasm] → Citrate [cytosol] + H+ [cytosol]
   Genes: k141_38_189 or k141_39_26
   Rhea 32123, 32124; MetaNetX MNXR96746

47. Chloramphenicol transport via diffusion  periplasm to cytosol
   Chloramphenicol [periplasm] → Chloramphenicol [cytosol]

48. CO2 transporter via diffusion (periplasm)
   CO2 [periplasm] ⇌ CO2 [cytosol]
   Genes: none (spontaneous)
   MetaNetX MNXR96810

49. Creatine transport via proton symport  reversible  periplasm
   Creatine cytosol [periplasm] + H+ [periplasm] → Creatine cytosol [cytosol] + H+ [cytosol]
   Genes: k141_39_26

50. L-carnitine transport via ABC system (periplasm)
   ATP [cytosol] + L-Carnitine [periplasm] + H2O [cytosol] → ADP [cytosol] + L-Carnitine [cytosol] + H+ [cytosol] + Phosphate [cytosol]
   Genes: k141_5_8
   Rhea 38719, 38720; MetaNetX MNXR96905

51. L-carnitine outward transport (H+ antiport)
   L-Carnitine [periplasm] + H+ [periplasm] → L-Carnitine [cytosol] + H+ [cytosol]
   Genes: k141_39_26
   MetaNetX MNXR96907

52. Cretinine transport via proton symport  reversible  periplasm
   Creatinine [periplasm] + H+ [periplasm] → Creatinine [cytosol] + H+ [cytosol]

53. Crotonobetaine transport via ABC system (periplasm)
   ATP [cytosol] + Crotonobetaine [periplasm] + H2O [cytosol] → ADP [cytosol] + Crotonobetaine [cytosol] + H+ [cytosol] + Phosphate [cytosol]
   Genes: k141_5_8
   MetaNetX MNXR96938

54. Cronobetaine outward transport (H+ antiport)
   Crotonobetaine [periplasm] + H+ [periplasm] ⇌ Crotonobetaine [cytosol] + H+ [cytosol]
   Genes: k141_39_26
   MetaNetX MNXR96939

55. Copper transport via ABC system (periplasm), EC 3.6.3.4
   ATP [cytosol] + Copper [periplasm] + H2O [cytosol] → ADP [cytosol] + Copper [cytosol] + H+ [cytosol] + Phosphate [cytosol]
   Genes: k141_22_158 or (k141_21_174 and k141_21_175)
   Rhea 10376, 10377; MetaNetX MNXR96952

56. Co transport via diffusion (periplasm to cytosol)
   Carbon monoxide [periplasm] ⇌ Carbon monoxide [cytosol]
   Genes: none (spontaneous)
   MetaNetX MNXR96863

57. D-alanine transport via ABC peptide transporter
   D-Alanine [periplasm] + ATP [cytosol] + H2O [cytosol] → ADP [cytosol] + D-Alanine [cytosol] + H+ [cytosol] + Phosphate [cytosol]
   Genes: k141_43_86 and k141_43_87 and k141_43_88 and k141_43_89

58. D-alanine transport in via proton symport (periplasm)
   D-Alanine [periplasm] + H+ [periplasm] → D-Alanine [cytosol] + H+ [cytosol]
   Genes: k141_48_95
   Rhea 28903, 28904; MetaNetX MNXR97135

59. D-serine transport in via proton symport (periplasm)
   H+ [periplasm] + D-Serine [periplasm] → H+ [cytosol] + D-Serine [cytosol]
   Genes: k141_48_95
   MetaNetX MNXR97798

60. 1-deoxy-d-xyluose transport
   1-deoxy-D-xylulose [periplasm] + H+ [periplasm] → 1-deoxy-D-xylulose [cytosol] + H+ [cytosol]
   MetaNetX MNXR97834

61. Ethanolamine transport in via proton symport
   Ethanolamine [periplasm] + H+ [periplasm] → Ethanolamine [cytosol] + H+ [cytosol]
   Genes: k141_21_21
   MetaNetX MNXR97975

62. Formaldehyde transport via diffusion (periplasm)
   Formaldehyde [periplasm] ⇌ Formaldehyde [cytosol]
   Genes: none (spontaneous)
   MetaNetX MNXR99238

63. Enterochelin transport2 via ABC system periplasm
   ATP [cytosol] + Enterochelin [cytosol] + H2O [cytosol] → ADP [cytosol] + Enterochelin [periplasm] + H+ [cytosol] + Phosphate [cytosol]
   Genes: k141_48_75
   MetaNetX MNXR99542

64. Fructose transport via PEP:Pyr PTS (f6p generating) (periplasm)
   D-Fructose [periplasm] + Phosphoenolpyruvate [cytosol] → D-Fructose 6-phosphate [cytosol] + Pyruvate [cytosol]
   Genes: k141_22_160
   MetaNetX MNXR99662

65. D-fructose transport via PEP:Pyr PTS (periplasm)
   D-Fructose [periplasm] + Phosphoenolpyruvate [cytosol] → D-Fructose 1-phosphate [cytosol] + Pyruvate [cytosol]
   Genes: k141_22_160
   MetaNetX MNXR99661

66. Sn-glycerol-3-phosphocholine transport via ABC system (periplasm)
   ATP [cytosol] + Sn-Glycero-3-phosphocholine [periplasm] + H2O [cytosol] → ADP [cytosol] + Sn-Glycero-3-phosphocholine [cytosol] + H+ [cytosol] + Phosphate [cytosol]
   Genes: (k141_0_41 and k141_33_26 and k141_33_54) or (k141_18_16 and k141_21_1 and k141_33_26) or (k141_33_26 and k141_33_54 and k141_34_112)
   MetaNetX MNXR99873

67. Sn-glycerol-3-phosphoethanolamine transport via ABC system (periplasm)
   ATP [cytosol] + Sn-Glycero-3-phosphoethanolamine [periplasm] + H2O [cytosol] → ADP [cytosol] + Sn-Glycero-3-phosphoethanolamine [cytosol] + H+ [cytosol] + Phosphate [cytosol]
   Genes: (k141_0_41 and k141_33_26 and k141_33_54) or (k141_18_16 and k141_21_1 and k141_33_26) or (k141_33_26 and k141_33_54 and k141_34_112)
   MetaNetX MNXR99883

68. Sn-glycerol-3-phosphoglycerol transport via ABC system (periplasm)
   ATP [cytosol] + Glycerophosphoglycerol [periplasm] + H2O [cytosol] → ADP [cytosol] + Glycerophosphoglycerol [cytosol] + H+ [cytosol] + Phosphate [cytosol]
   Genes: (k141_0_41 and k141_33_26 and k141_33_54) or (k141_18_16 and k141_21_1 and k141_33_26) or (k141_33_26 and k141_33_54 and k141_34_112)
   MetaNetX MNXR99885

69. Sn-glycerol-3-phosphoethanolamine transport via ABC system (periplasm)
   ATP [cytosol] + Sn-Glycero-3-phospho-1-inositol [periplasm] + H2O [cytosol] → ADP [cytosol] + Sn-Glycero-3-phospho-1-inositol [cytosol] + H+ [cytosol] + Phosphate [cytosol]
   Genes: (k141_0_41 and k141_33_26 and k141_33_54) or (k141_18_16 and k141_21_1 and k141_33_26) or (k141_33_26 and k141_33_54 and k141_34_112)
   MetaNetX MNXR99887

70. Sn-glycerol-3-phosphoserine transport via ABC system (periplasm)
   ATP [cytosol] + Glycerophosphoserine [periplasm] + H2O [cytosol] → ADP [cytosol] + Glycerophosphoserine [cytosol] + H+ [cytosol] + Phosphate [cytosol]
   Genes: (k141_0_41 and k141_33_26 and k141_33_54) or (k141_18_16 and k141_21_1 and k141_33_26) or (k141_33_26 and k141_33_54 and k141_34_112)
   MetaNetX MNXR99892

71. D-galactose transport via ABC system (periplasm), EC 3.6.3.17
   ATP [cytosol] + D-Galactose [periplasm] + H2O [cytosol] → ADP [cytosol] + D-Galactose [cytosol] + H+ [cytosol] + Phosphate [cytosol]
   Genes: k141_39_48 or (k141_23_47 and k141_23_48) or (k141_23_47 and k141_39_48) or (k141_39_46 and k141_39_48 and k141_39_49) or (k141_39_46 and k141_39_47 and k141_39_48 and k141_39_49)
   MetaNetX MNXR100023

72. D-galactose transport in via proton symport (periplasm)
   D-Galactose [periplasm] + H+ [periplasm] → D-Galactose [cytosol] + H+ [cytosol]
   Genes: k141_34_105
   Rhea 29019, 29020; MetaNetX MNXR100026

73. D-glucose transport via ABC system (periplasm), EC 3.6.3.17
   ATP [cytosol] + D-Glucose [periplasm] + H2O [cytosol] → ADP [cytosol] + D-Glucose [cytosol] + H+ [cytosol] + Phosphate [cytosol]
   Genes: k141_39_48 or (k141_23_47 and k141_23_48) or (k141_23_47 and k141_39_48) or (k141_33_26 and k141_38_94)
   MetaNetX MNXR100236

74. D-glucose transport via PEP:Pyr PTS (periplasm)
   D-Glucose [periplasm] + Phosphoenolpyruvate [cytosol] → D-Glucose 6-phosphate [cytosol] + Pyruvate [cytosol]
   Genes: k141_22_160
   MetaNetX MNXR100237

75. D-glucose transport in via proton symport (periplasm)
   D-Glucose [periplasm] + H+ [periplasm] → D-Glucose [cytosol] + H+ [cytosol]
   Genes: k141_34_105
   MetaNetX MNXR100238

76. L-glutamine transport via ABC system (periplasm), EC 3.6.3.21
   ATP [cytosol] + L-Glutamine [periplasm] + H2O [cytosol] → ADP [cytosol] + L-Glutamine [cytosol] + H+ [cytosol] + Phosphate [cytosol]
   Genes: (k141_21_54 and k141_39_33) or (k141_32_8 and k141_39_87) or (k141_21_54 and k141_39_33 and k141_39_88)
   Rhea 29895, 29896; MetaNetX MNXR100258

77. Glutarate reversible transport via symport  periplasm
   Glutarate [periplasm] + H+ [periplasm] → Glutarate [cytosol] + H+ [cytosol]
   Genes: k141_39_26

78. L-glutamate transport via ABC system (periplasm), EC 3.6.3.21
   ATP [cytosol] + L-Glutamate [periplasm] + H2O [cytosol] → ADP [cytosol] + L-Glutamate [cytosol] + H+ [cytosol] + Phosphate [cytosol]
   Genes: (k141_21_53 and k141_39_33) or (k141_39_33 and k141_39_35) or (k141_21_53 and k141_39_33 and k141_39_35) or (k141_39_33 and k141_39_35 and k141_39_88)
   Rhea 29035, 29036; MetaNetX MNXR100299

79. Glyceraldehyde facilitated diffusion (periplasm)
   D-Glyceraldehyde [periplasm] ⇌ D-Glyceraldehyde [cytosol]
   Genes: k141_22_159
   MetaNetX MNXR100311

80. Sn-Glycerol 3-phosphate transport via ABC system (periplasm), EC 3.6.3.20
   ATP [cytosol] + Glycerol 3-phosphate [periplasm] + H2O [cytosol] → ADP [cytosol] + Glycerol 3-phosphate [cytosol] + H+ [cytosol] + Phosphate [cytosol]
   Genes: (k141_0_41 and k141_33_26 and k141_33_54) or (k141_18_16 and k141_21_1 and k141_33_26) or (k141_33_26 and k141_33_54 and k141_34_112)
   Rhea 21668, 21669; MetaNetX MNXR100320

81. Glycerol transport via channel (periplasm)
   Glycerol [cytosol] ⇌ Glycerol [periplasm]
   Genes: k141_22_159 (can also be spontaneous)
   Rhea 29675, 29676; MetaNetX MNXR100343

82. Guanine transport in via proton symport (periplasm)
   Guanine [periplasm] + H+ [periplasm] → Guanine [cytosol] + H+ [cytosol]
   Genes: k141_34_9 or k141_38_68
   MetaNetX MNXR100466

83. Guanine transport via diffusion (periplasm)
   Guanine [periplasm] ⇌ Guanine [cytosol]
   Genes: k141_34_9 or k141_38_172
   MetaNetX MNXR100465

84. H2O transport via diffusion (periplasm)
   H2O [periplasm] ⇌ H2O [cytosol]
   Genes: k141_22_159 or k141_36_79 (can also be spontaneous)
   Rhea 29667, 29668; MetaNetX MNXR98641

85. Mercury  Hg2  transport via diffusion  periplasm to cytoplasm
   Mercury charged 2 [periplasm] → Mercury charged 2 [cytosol]

86. L-histidine transport via ABC system (periplasm), EC 3.6.3.21
   ATP [cytosol] + H2O [cytosol] + L-Histidine [periplasm] → ADP [cytosol] + H+ [cytosol] + L-Histidine [cytosol] + Phosphate [cytosol]
   Genes: k141_21_53 or (k141_21_53 and k141_32_8) or (k141_21_53 and k141_32_8 and k141_39_34) or (k141_39_33 and k141_39_35 and k141_39_88) or (k141_43_86 and k141_43_87 and k141_43_88 and k141_43_89)
   Rhea 29891, 29892; MetaNetX MNXR100644

87. L-histidine reversible transport via proton symport (periplasm)
   H+ [periplasm] + L-Histidine [periplasm] → H+ [cytosol] + L-Histidine [cytosol]
   Genes: k141_48_99
   Rhea 37047, 37048; MetaNetX MNXR100645

88. L-homoserineserine efflux via proton symport
   H+ [periplasm] + L-Homoserine [cytosol] → H+ [cytosol] + L-Homoserine [periplasm]
   Genes: k141_34_30
   Rhea 29003, 29004; MetaNetX MNXR100676

89. Hypoxanthine transport in via proton symport (periplasm)
   H+ [periplasm] + Hypoxanthine [periplasm] → H+ [cytosol] + Hypoxanthine [cytosol]
   Genes: k141_34_9
   MetaNetX MNXR100748

90. Hypoxanthine transport (periplasm)
   Hypoxanthine [periplasm] ⇌ Hypoxanthine [cytosol]
   Genes: k141_34_9
   MetaNetX MNXR100749

91. Isocitrate transport in via proton symport
   H+ [periplasm] + Isocitrate [periplasm] → H+ [cytosol] + Isocitrate [cytosol]
   Genes: k141_38_189
   MetaNetX MNXR100787

92. L-lysine transport via ABC system (periplasm), EC 3.6.3.21
   ATP [cytosol] + H2O [cytosol] + L-Lysine [periplasm] → ADP [cytosol] + H+ [cytosol] + L-Lysine [cytosol] + Phosphate [cytosol]
   Genes: k141_21_53 or (k141_21_53 and k141_32_8) or (k141_32_8 and k141_39_87) or (k141_39_33 and k141_39_87) or (k141_21_53 and k141_32_8 and k141_32_9) or (k141_32_8 and k141_39_36 and k141_39_87 and k141_39_90)
   Rhea 29887, 29888; MetaNetX MNXR101265

93. L-lysine transport in via proton symport (periplasm)
   H+ [periplasm] + L-Lysine [periplasm] → H+ [cytosol] + L-Lysine [cytosol]
   Genes: k141_36_23
   Rhea 28911, 28912; MetaNetX MNXR101266

94. Maltohexaose transport via ABC system (periplasm)
   ATP [cytosol] + H2O [cytosol] + Maltohexaose [periplasm] → ADP [cytosol] + H+ [cytosol] + Maltohexaose [cytosol] + Phosphate [cytosol]
   Genes: (k141_33_26 and k141_5_8) or (k141_18_16 and k141_33_26 and k141_5_8)
   MetaNetX MNXR101353

95. Maltose transport via ABC system (periplasm), EC 3.6.3.19
   ATP [cytosol] + H2O [cytosol] + Maltose [periplasm] → ADP [cytosol] + H+ [cytosol] + Maltose [cytosol] + Phosphate [cytosol]
   Genes: (k141_33_26 and k141_5_8) or (k141_18_16 and k141_33_26 and k141_5_8)
   Rhea 22132, 22133; MetaNetX MNXR101362

96. Maltose transport via PEP:Pyr PTS (periplasm)
   Maltose [periplasm] + Phosphoenolpyruvate [cytosol] → Maltose 6'-phosphate [cytosol] + Pyruvate [cytosol]
   Genes: k141_22_160
   MetaNetX MNXR101363

97. D-mannose transport via PEP:Pyr PTS (periplasm)
   D-Mannose [periplasm] + Phosphoenolpyruvate [cytosol] → D-Mannose 6-phosphate [cytosol] + Pyruvate [cytosol]
   Genes: k141_22_160
   MetaNetX MNXR101401

98. Melibiose transport in via symport (periplasm)
   H+ [periplasm] + Melibiose [periplasm] → H+ [cytosol] + Melibiose [cytosol]
   Genes: k141_13_3 or k141_51_1
   MetaNetX MNXR138587

99. Methanol reversible transport via diffusion (periplasm)
   Methanol [periplasm] ⇌ Methanol [cytosol]
   Genes: none (spontaneous)
   Rhea 34871, 34872; MetaNetX MNXR101464

100. D-methionine transport via ABC system (periplasm)
   ATP [cytosol] + H2O [cytosol] + D-Methionine [periplasm] → ADP [cytosol] + H+ [cytosol] + D-Methionine [cytosol] + Phosphate [cytosol]
   Genes: (k141_17_10 and k141_17_9) or (k141_17_8 and k141_17_9)
   Rhea 29767, 29768; MetaNetX MNXR101472

101. S-methylmethionine permease (periplasm)
   H+ [periplasm] + S-Methyl-L-methionine [periplasm] → H+ [cytosol] + S-Methyl-L-methionine [cytosol]
   Genes: k141_36_23
   MetaNetX MNXR101658

102. Ammonium transport out via K+ antiport (periplasm)
   Potassium [cytosol] + Ammonium [periplasm] → Potassium [periplasm] + Ammonium [cytosol]
   Genes: k141_38_106
   MetaNetX MNXR101952

103. Nitrate transport via ABC system (periplasm), EC 3.6.3.26
   ATP [cytosol] + H2O [cytosol] + Nitrate [periplasm] → ADP [cytosol] + H+ [cytosol] + Nitrate [cytosol] + Phosphate [cytosol]
   Genes: k141_22_43
   Rhea 13181, 13182; MetaNetX MNXR101991

104. Ornithine transport via ABC system (periplasm), EC 3.6.3.21
   ATP [cytosol] + H2O [cytosol] + Ornithine [periplasm] → ADP [cytosol] + H+ [cytosol] + Ornithine [cytosol] + Phosphate [cytosol]
   Genes: k141_21_53 or (k141_21_53 and k141_32_8) or (k141_21_53 and k141_32_8 and k141_32_9) or (k141_32_8 and k141_39_36 and k141_39_87 and k141_39_90)
   Rhea 29883, 29884; MetaNetX MNXR102222

Subsystem: Transport, Inner Membrane